One subsystem of ec042 (PaulineGHG/aucomana), a genome-scale metabolic model of an organism or community that the file does not name: 6 reactions and 11 genes.

- L-glutamate + NAD+ + H2O ⇌ 2-oxoglutarate + ammonium + NADH + H+ in the cytosol. L-Glutamate:NAD+ oxidoreductase (deaminating), encoded by predicted_UTI89_C0015_vs_FN554766.1.
- butanoyl-CoA + acetate ⇌ butanoate + acetyl-CoA in the cytosol. acetate CoA-transferase, encoded by (EC042_1861) or (EC042_2463) or (EC042_2462).
- 2 acetyl-CoA ⇌ CoA + acetoacetyl-CoA in the cytosol. acetyl-CoA acetyltransferase, encoded by (EC042_2465) or (EC042_4223) or (EC042_2582) or (EC042_3042).
- (S)-3-hydroxybutanoyl-CoA + NAD+ ⇌ acetoacetyl-CoA + NADH + H+ in the cytosol. fatty acid oxidation complex alpha subunit [includes: enoyl-CoA hydratase; 3-hydroxyacyl-CoA dehydrogenase; 3-hydroxybutyryl-CoA epimerase], encoded by (EC042_2581) or (EC042_4224).
- (R)-2-hydroxyglutaryl-CoA → H2O + (E)-glutaconyl-CoA in the cytosol. rxn02768, encoded by EC042_4842.
- (S)-3-hydroxybutanoyl-CoA ⇌ H2O + crotonyl-CoA in the cytosol. (S)-3-hydroxybutanoyl-CoA dehydrogenase, encoded by EC042_2581.

Subsystem: L-glutamate degradation V (via hydroxyglutarate)